# Pentose phosphate pathway - Streptococcus dysgalactiae subsp. equisimilis AC-2713
KEGG pathway sdc00030
Organism: Streptococcus dysgalactiae subsp. equisimilis AC-2713 (Prokaryotes > Bacteria > Bacilli > Streptococcus)
Projected from a reference pathway through KEGG orthologs, so not all of it need apply to this organism.
Class: Metabolism > Carbohydrate metabolism

[Pentose phosphate pathway, non-oxidative phase, fructose-6P => ribose-5P (module M00007, complete in this genome)]
(1) D-Fructose 6-phosphate + D-Glyceraldehyde 3-phosphate <=> D-Erythrose 4-phosphate + D-Xylulose 5-phosphate (R01067, EC 2.2.1.1). Catalysed by transketolase: tkt (SDSE_1831).
(2) D-Erythrose 4-phosphate + D-Fructose 6-phosphate <=> Sedoheptulose 7-phosphate + D-Glyceraldehyde 3-phosphate. Sedoheptulose 7-phosphate + D-Glyceraldehyde 3-phosphate <=> D-Erythrose 4-phosphate + D-Fructose 6-phosphate (R08575, EC 2.2.1.2). Catalysed by transaldolase: tal (SDSE_1832), SDSE_0269.
(3) Sedoheptulose 7-phosphate + D-Glyceraldehyde 3-phosphate <=> D-Ribose 5-phosphate + D-Xylulose 5-phosphate (R01641, EC 2.2.1.1). Catalysed by transketolase: tkt.
(4) D-Xylulose 5-phosphate <=> D-Ribulose 5-phosphate. D-Ribulose 5-phosphate <=> D-Xylulose 5-phosphate (R01529, EC 5.1.3.1). Catalysed by ribulose-phosphate 3-epimerase: rpe (SDSE_2033).
(5) D-Ribulose 5-phosphate <=> D-Ribose 5-phosphate. D-Ribose 5-phosphate <=> D-Ribulose 5-phosphate (R01056, EC 5.3.1.6). Catalysed by ribose 5-phosphate isomerase A: rpiA (SDSE_1166).

[Pentose phosphate pathway (Pentose phosphate cycle) (module M00004, partly present)]
(1) beta-D-Glucose 6-phosphate => D-Glucono-1,5-lactone 6-phosphate. Reaction R02736 or R10907. No gene is listed for this step.
(2) D-Glucono-1,5-lactone 6-phosphate => 6-Phospho-D-gluconate. Reaction R02035. No gene is listed for this step.
(3) 6-Phospho-D-gluconate => D-Ribulose 5-phosphate. Reaction R01528 or R10221. No gene is listed for this step.
(4) D-Ribulose 5-phosphate <=> D-Xylulose 5-phosphate. Reaction R01529 (rpe), as in step 4 of module M00007.
(5) From the product of step 3: D-Ribulose 5-phosphate <=> D-Ribose 5-phosphate. Reaction R01056 (rpiA), as in step 5 of module M00007.
(6) D-Ribose 5-phosphate + D-Xylulose 5-phosphate <=> Sedoheptulose 7-phosphate + D-Glyceraldehyde 3-phosphate. Reaction R01641 (tkt), as in step 3 of module M00007.
(7) Sedoheptulose 7-phosphate + D-Glyceraldehyde 3-phosphate <=> D-Erythrose 4-phosphate + D-Fructose 6-phosphate. Reaction R08575 (tal, SDSE_0269), as in step 2 of module M00007.
(8) D-Erythrose 4-phosphate + D-Xylulose 5-phosphate <=> D-Fructose 6-phosphate + D-Glyceraldehyde 3-phosphate. Reaction R01067 (tkt), as in step 1 of module M00007.
(9) D-Fructose 6-phosphate <=> alpha-D-Glucose 6-phosphate. alpha-D-Glucose 6-phosphate <=> D-Fructose 6-phosphate (R13199, EC 5.3.1.9). Catalysed by glucose-6-phosphate isomerase: pgi (SDSE_2081).
(10) alpha-D-Glucose 6-phosphate <=> beta-D-Glucose 6-phosphate (R02739, EC 5.3.1.9). Catalysed by glucose-6-phosphate isomerase: pgi.

[Formaldehyde assimilation, ribulose monophosphate pathway (module M00345, partly present)]
(1) D-Ribulose 5-phosphate + Formaldehyde <=> D-arabino-Hex-3-ulose 6-phosphate. Reaction R05338. No gene is listed for this step.
(2) D-arabino-Hex-3-ulose 6-phosphate <=> D-Fructose 6-phosphate. Reaction R05339. No gene is listed for this step.
(3) D-Fructose 6-phosphate => D-Fructose 1,6-bisphosphate. ATP + D-Fructose 6-phosphate <=> ADP + D-Fructose 1,6-bisphosphate (R00756, EC 2.7.1.11). Catalysed by 6-phosphofructokinase 1: pfkA (SDSE_1131).
(4) D-Fructose 1,6-bisphosphate <=> D-Glyceraldehyde 3-phosphate. D-Fructose 1,6-bisphosphate <=> Glycerone phosphate + D-Glyceraldehyde 3-phosphate (R01068, EC 4.1.2.13). Catalysed by fructose-bisphosphate aldolase, class II: fba (SDSE_0348).

[Further reactions]
- 2-Dehydro-3-deoxy-6-phospho-D-gluconate <=> D-Glyceraldehyde 3-phosphate + Pyruvate (R05605, EC 4.1.2.14). Catalysed by 2-dehydro-3-deoxyphosphogluconate aldolase / (4S)-4-hydroxy-2-oxoglutarate aldolase: dgoA (SDSE_1443), kgdA (SDSE_0693).
- D-Ribose 5-phosphate <=> 5-Phospho-alpha-D-ribose 1-diphosphate. ATP + D-Ribose 5-phosphate <=> AMP + 5-Phospho-alpha-D-ribose 1-diphosphate (R01049, EC 2.7.6.1). Catalysed by ribose-phosphate pyrophosphokinase: prsA (SDSE_0042), prs (SDSE_0920).
- 2-Dehydro-3-deoxy-D-gluconate => 2-Dehydro-3-deoxy-6-phospho-D-gluconate. ATP + 2-Dehydro-3-deoxy-D-gluconate <=> ADP + 2-Dehydro-3-deoxy-6-phospho-D-gluconate (R01541, EC 2.7.1.45). Catalysed by 2-dehydro-3-deoxygluconokinase: kdgK (SDSE_1446), kdgK (SDSE_0692).
- D-Glyceraldehyde 3-phosphate => 3-Phospho-D-glycerate. D-Glyceraldehyde 3-phosphate + NADP+ + H2O <=> 3-Phospho-D-glycerate + NADPH + H+ (R01058, EC 1.2.1.9). Catalysed by glyceraldehyde-3-phosphate dehydrogenase (NADP+): gapN (SDSE_1462).
- D-Fructose 1,6-bisphosphate => D-Fructose 6-phosphate. D-Fructose 1,6-bisphosphate + H2O <=> D-Fructose 6-phosphate + Orthophosphate (R00762, EC 3.1.3.11). Catalysed by fructose-1,6-bisphosphatase III: fbp (SDSE_0701).
- alpha-D-Glucose 6-phosphate <=> beta-D-Fructose 6-phosphate (R02740, EC 5.3.1.9). Catalysed by glucose-6-phosphate isomerase: pgi.
- D-Ribose <=> D-Ribose 5-phosphate. ATP + D-Ribose <=> ADP + D-Ribose 5-phosphate (R01051, EC 2.7.1.15). Catalysed by ribokinase: rbsK (SDSE_1640).
- alpha-D-Ribose 1-phosphate <=> D-Ribose 5-phosphate (R01057, EC 5.4.2.2, 5.4.2.7). Catalysed by phosphoglucomutase: manB (SDSE_1075), SDSE_1598; phosphopentomutase: deoB (SDSE_1165).
- 2-Deoxy-D-ribose 1-phosphate <=> 2-Deoxy-D-ribose 5-phosphate (R02749, EC 5.4.2.7). Catalysed by phosphopentomutase: deoB.
- 2-Deoxy-D-ribose 5-phosphate <=> D-Glyceraldehyde 3-phosphate. 2-Deoxy-D-ribose 5-phosphate <=> D-Glyceraldehyde 3-phosphate + Acetaldehyde (R01066, EC 4.1.2.4). Catalysed by deoxyribose-phosphate aldolase: deoC (SDSE_1082).
- Deoxyribose <=> 2-Deoxy-D-ribose 5-phosphate. 2-Deoxy-D-ribose 5-phosphate + ADP <=> Deoxyribose + ATP (R02750, EC 2.7.1.15). Catalysed by ribokinase: rbsK.

[Modules complete in this genome]
- PRPP biosynthesis, ribose-5P => PRPP (M00005)
- Pentose phosphate pathway, non-oxidative phase, fructose-6P => ribose-5P (M00007)
